Glycine, serine and threonine metabolism in Pseudomonas fluorescens
Subsystem of Pseudomonas_fluorescens_SBW25_SEED_model (auz107/DS_Lab), a genome-scale metabolic model of Pseudomonas fluorescens. It holds 26 reactions and 52 genes.
The model file names no subsystems; reactions are grouped by the subsystem or pathway that their identifiers have in BiGG, VMH, KEGG or MetaCyc, so a group may be only a fragment of its pathway.

1. Sarcosine:oxygen oxidoreductase (demethylating) (rxn00433_c0), EC 1.5.3.1
   H2O + Sarcosine + O2 → Formaldehyde + H2O2 + Glycine  (cytosol_0)
   Genes: (kb|g.392.peg.1280 or kb|g.392.peg.5102) and (kb|g.392.peg.5802 or kb|g.392.peg.1140)

2. L-Threonine acetaldehyde-lyase (rxn00541_c0), EC 4.1.2.5
   L-Threonine ⇌ Acetaldehyde + Glycine  (cytosol_0)
   Genes: kb|g.392.peg.4212 or kb|g.392.peg.5252

3. glycine:lipoylprotein oxidoreductase (decarboxylating and (rxn06377_c0), EC 1.4.4.2
   H+ + Lipoylprotein + Glycine → CO2 + S-Aminomethyldihydrolipoylprotein  (cytosol_0)
   Genes: kb|g.392.peg.4539

4. S-aminomethyldihydrolipoylprotein:(6S)-tetrahydrofolate (rxn06600_c0), EC 2.1.2.10
   Tetrahydrofolate + S-Aminomethyldihydrolipoylprotein → NH3 + 5-10-Methylenetetrahydrofolate + Dihydrolipolprotein  (cytosol_0)
   Genes: (kb|g.392.peg.5295 or kb|g.392.peg.4328) and (kb|g.392.peg.5629 or kb|g.392.peg.4220)

5. 5,10-Methylenetetrahydrofolate:glycine hydroxymethyltransferase (rxn00692_c0), EC 2.1.2.1
   H2O + 5-10-Methylenetetrahydrofolate + Glycine ⇌ Tetrahydrofolate + L-Serine  (cytosol_0)
   Genes: kb|g.392.peg.5908 or kb|g.392.peg.4345

6. L-Serine hydro-lyase (adding indoleglycerol-phosphate) (rxn01964_c0), EC 4.2.1.20
   Indoleglycerol phosphate + L-Serine → L-Tryptophan + Glyceraldehyde3-phosphate + H2O  (cytosol_0)
   Genes: kb|g.392.peg.1850 and kb|g.392.peg.1216

7. L-serine ammonia-lyase (rxn00165_c0), EC 4.3.1.17
   L-Serine → Pyruvate + NH3  (cytosol_0)
   Genes: kb|g.392.peg.4695 or kb|g.392.peg.5296 or kb|g.392.peg.127

8. dihydrolipoylprotein:NAD+ oxidoreductase (rxn06493_c0), EC 1.8.1.4
   NAD + Dihydrolipolprotein ⇌ H+ + NADH + Lipoylprotein  (cytosol_0)
   Genes: ((kb|g.392.peg.5295 or kb|g.392.peg.4328) and unknown genes or ((kb|g.392.peg.5295 or kb|g.392.peg.4328) and kb|g.392.peg.4539)

9. Aminoacetic acid:oxygen oxidoreductase (deaminating) (rxn00269_c0), EC 1.4.3.3
   H2O + O2 + Glycine → NH3 + Glyoxalate + H2O2  (cytosol_0)
   Genes: kb|g.392.peg.57

10. L-Homoserine:NADP+ oxidoreductase (rxn01302_c0), EC 1.1.1.3
   NADP + L-Homoserine ⇌ H+ + L-Aspartate4-semialdehyde + NADPH  (cytosol_0)
   Genes: kb|g.392.peg.1686 or kb|g.392.peg.4173

11. L-Homoserine:NAD+ oxidoreductase (rxn01301_c0), EC 1.1.1.3
   NAD + L-Homoserine ⇌ H+ + L-Aspartate4-semialdehyde + NADH  (cytosol_0)
   Genes: kb|g.392.peg.1686 or kb|g.392.peg.4173

12. D-Glycerate:NADP+ 2-oxidoreductase (rxn01011_c0), EC 1.1.1.29
   NAD + Glycerate ⇌ H+ + Hydroxypyruvate + NADH  (cytosol_0)
   Genes: kb|g.392.peg.343

13. D-Glycerate:NADP+ 2-oxidoreductase (rxn01013_c0), EC 1.1.1.79
   NADP + Glycerate ⇌ H+ + Hydroxypyruvate + NADPH  (cytosol_0)
   Genes: kb|g.392.peg.343

14. L-Cystathionine Lysteine-lyase (deaminating) (rxn00742_c0), EC 4.4.1.1
   H2O + Cystathionine → L-Cysteine + NH3 + 2-Oxobutyrate  (cytosol_0)
   Genes: kb|g.392.peg.2616

15. 3-Phosphoserine:2-oxoglutarate aminotransferase (rxn02914_c0), EC 2.6.1.52
   phosphoserine + 2-Oxoglutarate ⇌ 3-Phosphonooxypyruvate + L-Glutamate  (cytosol_0)
   Genes: kb|g.392.peg.863

16. 3-Phospho-D-glycerate:NAD+ 2-oxidoreductase (rxn01101_c0), EC 1.1.1.95
   NAD + 3-Phosphoglycerate ⇌ H+ + NADH + 3-Phosphonooxypyruvate  (cytosol_0)
   Genes: kb|g.392.peg.3509 or kb|g.392.peg.285 or kb|g.392.peg.153 or kb|g.392.peg.5845 or kb|g.392.peg.2893 or kb|g.392.peg.2156 or kb|g.392.peg.1035

17. ATP:L-homoserine O-phosphotransferase (rxn01300_c0), EC 2.7.1.39
   ATP + L-Homoserine ⇌ O-Phospho-L-homoserine + ADP  (cytosol_0)
   Genes: kb|g.392.peg.4808

18. O-Phospho-L-homoserine phospho-lyase (adding water) (rxn01069_c0), EC 4.2.99.2
   H2O + O-Phospho-L-homoserine → L-Threonine + H+ + Phosphate  (cytosol_0)
   Genes: kb|g.392.peg.1043 or kb|g.392.peg.4476 or kb|g.392.peg.4928

19. L-threonine ammonia-lyase (rxn00737_c0), EC 4.3.1.19
   L-Threonine → NH3 + 2-Oxobutyrate  (cytosol_0)
   Genes: kb|g.392.peg.2357 or (kb|g.392.peg.2260 or kb|g.392.peg.5210)

20. ATP:L-aspartate 4-phosphotransferase (rxn00337_c0), EC 2.7.2.4
   H+ + ATP + L-Aspartate ⇌ 4-Phospho-L-aspartate + ADP  (cytosol_0)
   Genes: kb|g.392.peg.4457

21. L-Aspartate-4-semialdehyde:NADP+ oxidoreductase (phosphorylating) (rxn01643_c0), EC 1.2.1.11
   4-Phospho-L-aspartate + NADPH → NADP + L-Aspartate4-semialdehyde + Phosphate  (cytosol_0)
   Genes: kb|g.392.peg.3676 or kb|g.392.peg.362 or kb|g.392.peg.3386

22. ATP:(R)-glycerate 3-phosphotransferase (rxn01102_c0), EC 2.7.1.31
   ATP + Glycerate ⇌ 3-Phosphoglycerate + ADP  (cytosol_0)
   Genes: kb|g.392.peg.1253 or kb|g.392.peg.2143

23. L-O-Phosphoserine phosphohydrolase (rxn00420_c0), EC 3.1.3.3
   phosphoserine + H2O → H+ + Phosphate + L-Serine  (cytosol_0)
   Genes: kb|g.392.peg.5350 or kb|g.392.peg.5852 or kb|g.392.peg.1761 or kb|g.392.peg.5640 or kb|g.392.peg.4213

24. choline dehydrogenase (rxn10770_c0), EC 1.1.1.1
   NAD + Choline ⇌ H+ + NADH + Betaine aldehyde  (cytosol_0)
   Genes: kb|g.392.peg.5104 or kb|g.392.peg.1897

25. p-cumic alcohol:NAD+ oxidoreductase (rxn01867_c0), EC 1.2.1.8
   H2O + NAD + Betaine aldehyde → 2 H+ + BET + NADH  (cytosol_0)
   Genes: kb|g.392.peg.5952

26. p-Cumic alcohol:NADP+ oxidoreductase (rxn01868_c0), EC 1.2.1.8
   NADP + H2O + Betaine aldehyde → 2 H+ + BET + NADPH  (cytosol_0)
   Genes: kb|g.392.peg.5952